One subsystem of Path2Models BMID000000141673, a genome-scale metabolic model of Brucella abortus A13334: 12 reactions and 10 genes.
The model assigns no subsystems; reactions are grouped by the KEGG pathway of their KEGG reaction, so a group may be only a fragment of its pathway. Arrows are two-way because the pipeline did not curate directions.

1. Nicotinamide amidohydrolase, EC 3.5.1.19
   H2O + nicotinamide <-> NH4(+) + nicotinate  (intracellular)
   Genes: BAA13334_I01630

2. Nicotinate D-ribonucleotide:diphosphate phosphoribosyltransferase, EC 2.4.2.11
   H(+) + nicotinate + 5-phosphoribosyl diphosphate <-> diphosphate(3-) + nicotinate beta-D-ribonucleotide  (intracellular)
   Genes: BAA13334_I00287

3. Deamino-NAD+ nucleotidohydrolase, EC 3.6.1.22, 3.6.1.9
   H2O + deamido-NAD(2-) <-> 2 H(+) + AMP + nicotinate beta-D-ribonucleotide  (intracellular)
   Genes: BAA13334_I00418

4. Nicotinate D-ribonucleotide phosphohydrolase, EC 3.1.3.5
   nicotinate beta-D-ribonucleotide + H2O <-> beta-D-ribosylnicotinate + phosphate  (intracellular)
   Genes: BAA13334_I02557

5. ATP:nicotinamide-nucleotide adenylyltransferase, EC 2.7.7.1, 2.7.7.18
   H(+) + nicotinate beta-D-ribonucleotide + ATP <-> diphosphate(3-) + deamido-NAD(2-)  (intracellular)
   Genes: BAA13334_I01036

6. deamido-NAD+:ammonia ligase (AMP-forming), EC 6.3.1.5, 6.3.5.1
   H(+) + diphosphate(3-) + AMP + NAD(+) <-> NH4(+) + ATP + deamido-NAD(2-)  (intracellular)
   Genes: BAA13334_I02355

7. Deamido-NAD+:L-glutamine amido-ligase (AMP-forming), EC 6.3.1.5, 6.3.5.1
   H2O + ATP + deamido-NAD(2-) + L-glutamine zwitterion <-> H(+) + diphosphate(3-) + AMP + NAD(+) + L-glutamate  (intracellular)
   Genes: BAA13334_I02355

8. NAD+ phosphohydrolase, EC 3.6.1.22, 3.6.1.9, 6.5.1.2
   H2O + NAD(+) <-> 2 H(+) + AMP + beta-nicotinamide D-ribonucleotide  (intracellular)
   Genes: BAA13334_I00418

9. ATP:nicotinamide-nucleotide adenylyltransferase, EC 2.7.7.1, 2.7.7.18
   H(+) + ATP + beta-nicotinamide D-ribonucleotide <-> diphosphate(3-) + NAD(+)  (intracellular)
   Genes: BAA13334_I01036

10. ATP:NAD+ 2'-phosphotransferase, EC 2.7.1.23
   H(+) + NADP(+) + ADP <-> ATP + NAD(+)  (intracellular)
   Genes: BAA13334_I02472 or BAA13334_II00635 or BAA13334_II00638 or BAA13334_II00641

11. NADPH:NAD+ oxidoreductase, EC 1.6.1.1, 1.6.1.2
   NADPH + NAD(+) <-> NADH(2-) + NADP(+)  (intracellular)
   Genes: BAA13334_II00635 or BAA13334_II00638 or BAA13334_II00641 or BAA13334_I02472

12. Nicotinamide ribonucleotide phosphohydrolase, EC 3.1.3.5
   H2O + beta-nicotinamide D-ribonucleotide <-> beta-nicotinamide D-riboside + phosphate  (intracellular)
   Genes: BAA13334_I02557

Subsystem: Nicotinate and nicotinamide metabolism